Transport [erm, lp] in Saccharomyces cerevisiae S288C
Subsystem of The Consensus Genome-Scale Metabolic Model of Yeast (hongzhonglu/digital_cell_course), a genome-scale metabolic model of Saccharomyces cerevisiae S288C. It holds 78 reactions.

1. laurate transport, ER membrane-lipid particle (r_3681)
   laurate [endoplasmic reticulum membrane] ⇌ laurate [lipid particle]
   MetaNetX MNXR135773

2. myristate transport, ER membrane-lipid particle (r_3682)
   myristate [endoplasmic reticulum membrane] ⇌ myristate [lipid particle]
   MetaNetX MNXR128297

3. lignoceric acid transport, ER membrane-lipid particle (r_3683)
   lignoceric acid [endoplasmic reticulum membrane] ⇌ lignoceric acid [lipid particle]
   MetaNetX MNXR128298

4. cerotic acid transport, ER membrane-lipid particle (r_3684)
   cerotic acid [endoplasmic reticulum membrane] ⇌ cerotic acid [lipid particle]
   MetaNetX MNXR136128

5. TAG (1-16:0, 2-16:1, 3-16:0) transport, ER membrane-lipid particle (r_3685)
   triglyceride (1-16:0, 2-16:1, 3-16:0) [endoplasmic reticulum membrane] ⇌ triglyceride (1-16:0, 2-16:1, 3-16:0) [lipid particle]

6. TAG (1-16:0, 2-16:1, 3-16:1) transport, ER membrane-lipid particle (r_3686)
   triglyceride (1-16:0, 2-16:1, 3-16:1) [endoplasmic reticulum membrane] ⇌ triglyceride (1-16:0, 2-16:1, 3-16:1) [lipid particle]

7. TAG (1-16:0, 2-16:1, 3-18:0) transport, ER membrane-lipid particle (r_3687)
   triglyceride (1-16:0, 2-16:1, 3-18:0) [endoplasmic reticulum membrane] ⇌ triglyceride (1-16:0, 2-16:1, 3-18:0) [lipid particle]

8. TAG (1-16:0, 2-16:1, 3-18:1) transport, ER membrane-lipid particle (r_3688)
   triglyceride (1-16:0, 2-16:1, 3-18:1) [endoplasmic reticulum membrane] ⇌ triglyceride (1-16:0, 2-16:1, 3-18:1) [lipid particle]

9. TAG (1-16:1, 2-16:1, 3-16:0) transport, ER membrane-lipid particle (r_3689)
   triglyceride (1-16:1, 2-16:1, 3-16:0) [endoplasmic reticulum membrane] ⇌ triglyceride (1-16:1, 2-16:1, 3-16:0) [lipid particle]

10. TAG (1-16:1, 2-16:1, 3-16:1) transport, ER membrane-lipid particle (r_3690)
   triglyceride (1-16:1, 2-16:1, 3-16:1) [endoplasmic reticulum membrane] ⇌ triglyceride (1-16:1, 2-16:1, 3-16:1) [lipid particle]

11. TAG (1-16:1, 2-16:1, 3-18:0) transport, ER membrane-lipid particle (r_3691)
   triglyceride (1-16:1, 2-16:1, 3-18:0) [endoplasmic reticulum membrane] ⇌ triglyceride (1-16:1, 2-16:1, 3-18:0) [lipid particle]

12. TAG (1-16:1, 2-16:1, 3-18:1) transport, ER membrane-lipid particle (r_3692)
   triglyceride (1-16:1, 2-16:1, 3-18:1) [endoplasmic reticulum membrane] ⇌ triglyceride (1-16:1, 2-16:1, 3-18:1) [lipid particle]

13. TAG (1-18:0, 2-16:1, 3-16:0) transport, ER membrane-lipid particle (r_3693)
   triglyceride (1-18:0, 2-16:1, 3-16:0) [endoplasmic reticulum membrane] ⇌ triglyceride (1-18:0, 2-16:1, 3-16:0) [lipid particle]

14. TAG (1-18:0, 2-16:1, 3-16:1) transport, ER membrane-lipid particle (r_3694)
   triglyceride (1-18:0, 2-16:1, 3-16:1) [endoplasmic reticulum membrane] ⇌ triglyceride (1-18:0, 2-16:1, 3-16:1) [lipid particle]

15. TAG (1-18:0, 2-16:1, 3-18:0) transport, ER membrane-lipid particle (r_3695)
   triglyceride (1-18:0, 2-16:1, 3-18:0) [endoplasmic reticulum membrane] ⇌ triglyceride (1-18:0, 2-16:1, 3-18:0) [lipid particle]

16. TAG (1-18:0, 2-16:1, 3-18:1) transport, ER membrane-lipid particle (r_3696)
   triglyceride (1-18:0, 2-16:1, 3-18:1) [endoplasmic reticulum membrane] ⇌ triglyceride (1-18:0, 2-16:1, 3-18:1) [lipid particle]

17. TAG (1-18:1, 2-16:1, 3-16:0) transport, ER membrane-lipid particle (r_3697)
   triglyceride (1-18:1, 2-16:1, 3-16:0) [endoplasmic reticulum membrane] ⇌ triglyceride (1-18:1, 2-16:1, 3-16:0) [lipid particle]

18. TAG (1-18:1, 2-16:1, 3-16:1) transport, ER membrane-lipid particle (r_3698)
   triglyceride (1-18:1, 2-16:1, 3-16:1) [endoplasmic reticulum membrane] ⇌ triglyceride (1-18:1, 2-16:1, 3-16:1) [lipid particle]

19. TAG (1-18:1, 2-16:1, 3-18:0) transport, ER membrane-lipid particle (r_3699)
   triglyceride (1-18:1, 2-16:1, 3-18:0) [endoplasmic reticulum membrane] ⇌ triglyceride (1-18:1, 2-16:1, 3-18:0) [lipid particle]

20. TAG (1-18:1, 2-16:1, 3-18:1) transport, ER membrane-lipid particle (r_3700)
   triglyceride (1-18:1, 2-16:1, 3-18:1) [endoplasmic reticulum membrane] ⇌ triglyceride (1-18:1, 2-16:1, 3-18:1) [lipid particle]

21. TAG (1-16:0, 2-18:1, 3-16:0) transport, ER membrane-lipid particle (r_3701)
   triglyceride (1-16:0, 2-18:1, 3-16:0) [endoplasmic reticulum membrane] ⇌ triglyceride (1-16:0, 2-18:1, 3-16:0) [lipid particle]

22. TAG (1-16:0, 2-18:1, 3-16:1) transport, ER membrane-lipid particle (r_3702)
   triglyceride (1-16:0, 2-18:1, 3-16:1) [endoplasmic reticulum membrane] ⇌ triglyceride (1-16:0, 2-18:1, 3-16:1) [lipid particle]

23. TAG (1-16:0, 2-18:1, 3-18:0) transport, ER membrane-lipid particle (r_3703)
   triglyceride (1-16:0, 2-18:1, 3-18:0) [endoplasmic reticulum membrane] ⇌ triglyceride (1-16:0, 2-18:1, 3-18:0) [lipid particle]

24. TAG (1-16:0, 2-18:1, 3-18:1) transport, ER membrane-lipid particle (r_3704)
   triglyceride (1-16:0, 2-18:1, 3-18:1) [endoplasmic reticulum membrane] ⇌ triglyceride (1-16:0, 2-18:1, 3-18:1) [lipid particle]

25. TAG (1-16:1, 2-18:1, 3-16:0) transport, ER membrane-lipid particle (r_3705)
   triglyceride (1-16:1, 2-18:1, 3-16:0) [endoplasmic reticulum membrane] ⇌ triglyceride (1-16:1, 2-18:1, 3-16:0) [lipid particle]

26. TAG (1-16:1, 2-18:1, 3-16:1) transport, ER membrane-lipid particle (r_3706)
   triglyceride (1-16:1, 2-18:1, 3-16:1) [endoplasmic reticulum membrane] ⇌ triglyceride (1-16:1, 2-18:1, 3-16:1) [lipid particle]

27. TAG (1-16:1, 2-18:1, 3-18:0) transport, ER membrane-lipid particle (r_3707)
   triglyceride (1-16:1, 2-18:1, 3-18:0) [endoplasmic reticulum membrane] ⇌ triglyceride (1-16:1, 2-18:1, 3-18:0) [lipid particle]

28. TAG (1-16:1, 2-18:1, 3-18:1) transport, ER membrane-lipid particle (r_3708)
   triglyceride (1-16:1, 2-18:1, 3-18:1) [endoplasmic reticulum membrane] ⇌ triglyceride (1-16:1, 2-18:1, 3-18:1) [lipid particle]

29. TAG (1-18:0, 2-18:1, 3-16:0) transport, ER membrane-lipid particle (r_3709)
   triglyceride (1-18:0, 2-18:1, 3-16:0) [endoplasmic reticulum membrane] ⇌ triglyceride (1-18:0, 2-18:1, 3-16:0) [lipid particle]

30. TAG (1-18:0, 2-18:1, 3-16:1) transport, ER membrane-lipid particle (r_3710)
   triglyceride (1-18:0, 2-18:1, 3-16:1) [endoplasmic reticulum membrane] ⇌ triglyceride (1-18:0, 2-18:1, 3-16:1) [lipid particle]

31. TAG (1-18:0, 2-18:1, 3-18:0) transport, ER membrane-lipid particle (r_3711)
   triglyceride (1-18:0, 2-18:1, 3-18:0) [endoplasmic reticulum membrane] ⇌ triglyceride (1-18:0, 2-18:1, 3-18:0) [lipid particle]

32. TAG (1-18:0, 2-18:1, 3-18:1) transport, ER membrane-lipid particle (r_3712)
   triglyceride (1-18:0, 2-18:1, 3-18:1) [endoplasmic reticulum membrane] ⇌ triglyceride (1-18:0, 2-18:1, 3-18:1) [lipid particle]

33. TAG (1-18:1, 2-18:1, 3-16:0) transport, ER membrane-lipid particle (r_3713)
   triglyceride (1-18:1, 2-18:1, 3-16:0) [endoplasmic reticulum membrane] ⇌ triglyceride (1-18:1, 2-18:1, 3-16:0) [lipid particle]

34. TAG (1-18:1, 2-18:1, 3-16:1) transport, ER membrane-lipid particle (r_3714)
   triglyceride (1-18:1, 2-18:1, 3-16:1) [endoplasmic reticulum membrane] ⇌ triglyceride (1-18:1, 2-18:1, 3-16:1) [lipid particle]

35. TAG (1-18:1, 2-18:1, 3-18:0) transport, ER membrane-lipid particle (r_3715)
   triglyceride (1-18:1, 2-18:1, 3-18:0) [endoplasmic reticulum membrane] ⇌ triglyceride (1-18:1, 2-18:1, 3-18:0) [lipid particle]

36. TAG (1-18:1, 2-18:1, 3-18:1) transport, ER membrane-lipid particle (r_3716)
   triglyceride (1-18:1, 2-18:1, 3-18:1) [endoplasmic reticulum membrane] ⇌ triglyceride (1-18:1, 2-18:1, 3-18:1) [lipid particle]

37. episterol transport, ER membrane-lipid particle (r_3717)
   episterol [endoplasmic reticulum membrane] ⇌ episterol [lipid particle]
   MetaNetX MNXR97944

38. fecosterol transport, ER membrane-lipid particle (r_3718)
   fecosterol [endoplasmic reticulum membrane] ⇌ fecosterol [lipid particle]
   MetaNetX MNXR99529

39. lanosterol transport, ER membrane-lipid particle (r_3719)
   lanosterol [endoplasmic reticulum membrane] ⇌ lanosterol [lipid particle]
   MetaNetX MNXR101014

40. zymosterol transport, ER membrane-lipid particle (r_3720)
   zymosterol [endoplasmic reticulum membrane] ⇌ zymosterol [lipid particle]
   MetaNetX MNXR105285

41. ergosteryl palmitoleate transport, ER membrane-lipid particle (r_3721)
   ergosteryl palmitoleate [endoplasmic reticulum membrane] ⇌ ergosteryl palmitoleate [lipid particle]

42. ergosteryl oleate transport, ER membrane-lipid particle (r_3722)
   ergosteryl oleate [endoplasmic reticulum membrane] ⇌ ergosteryl oleate [lipid particle]

43. episteryl palmitoleate transport, ER membrane-lipid particle (r_3723)
   episteryl palmitoleate [endoplasmic reticulum membrane] ⇌ episteryl palmitoleate [lipid particle]

44. episteryl oleate transport, ER membrane-lipid particle (r_3724)
   episteryl oleate [endoplasmic reticulum membrane] ⇌ episteryl oleate [lipid particle]

45. fecosteryl palmitoleate transport, ER membrane-lipid particle (r_3725)
   fecosteryl palmitoleate [endoplasmic reticulum membrane] ⇌ fecosteryl palmitoleate [lipid particle]

46. fecosteryl oleate transport, ER membrane-lipid particle (r_3726)
   fecosteryl oleate [endoplasmic reticulum membrane] ⇌ fecosteryl oleate [lipid particle]

47. lanosteryl palmitoleate transport, ER membrane-lipid particle (r_3727)
   lanosteryl palmitoleate [endoplasmic reticulum membrane] ⇌ lanosteryl palmitoleate [lipid particle]

48. lanosteryl oleate transport, ER membrane-lipid particle (r_3728)
   lanosteryl oleate [endoplasmic reticulum membrane] ⇌ lanosteryl oleate [lipid particle]

49. zymosteryl palmitoleate transport, ER membrane-lipid particle (r_3729)
   zymosteryl palmitoleate [endoplasmic reticulum membrane] ⇌ zymosteryl palmitoleate [lipid particle]

50. zymosteryl oleate transport, ER membrane-lipid particle (r_3730)
   zymosteryl oleate [endoplasmic reticulum membrane] ⇌ zymosteryl oleate [lipid particle]

51. phosphatidylcholine (1-16:0, 2-16:1) transport, ER membrane-lipid particle (r_3731)
   phosphatidylcholine (1-16:0, 2-16:1) [endoplasmic reticulum membrane] ⇌ phosphatidylcholine (1-16:0, 2-16:1) [lipid particle]

52. phosphatidylcholine (1-16:1, 2-16:1) transport, ER membrane-lipid particle (r_3732)
   phosphatidylcholine (1-16:1, 2-16:1) [endoplasmic reticulum membrane] ⇌ phosphatidylcholine (1-16:1, 2-16:1) [lipid particle]

53. phosphatidylcholine (1-18:0, 2-16:1) transport, ER membrane-lipid particle (r_3733)
   phosphatidylcholine (1-18:0, 2-16:1) [endoplasmic reticulum membrane] ⇌ phosphatidylcholine (1-18:0, 2-16:1) [lipid particle]

54. phosphatidylcholine (1-18:1, 2-16:1) transport, ER membrane-lipid particle (r_3734)
   phosphatidylcholine (1-18:1, 2-16:1) [endoplasmic reticulum membrane] ⇌ phosphatidylcholine (1-18:1, 2-16:1) [lipid particle]

55. phosphatidylcholine (1-16:0, 2-18:1) transport, ER membrane-lipid particle (r_3735)
   phosphatidylcholine (1-16:0, 2-18:1) [endoplasmic reticulum membrane] ⇌ phosphatidylcholine (1-16:0, 2-18:1) [lipid particle]

56. phosphatidylcholine (1-16:1, 2-18:1) transport, ER membrane-lipid particle (r_3736)
   phosphatidylcholine (1-16:1, 2-18:1) [endoplasmic reticulum membrane] ⇌ phosphatidylcholine (1-16:1, 2-18:1) [lipid particle]

57. phosphatidylcholine (1-18:0, 2-18:1) transport, ER membrane-lipid particle (r_3737)
   phosphatidylcholine (1-18:0, 2-18:1) [endoplasmic reticulum membrane] ⇌ phosphatidylcholine (1-18:0, 2-18:1) [lipid particle]

58. phosphatidylcholine (1-18:1, 2-18:1) transport, ER membrane-lipid particle (r_3738)
   phosphatidylcholine (1-18:1, 2-18:1) [endoplasmic reticulum membrane] ⇌ phosphatidylcholine (1-18:1, 2-18:1) [lipid particle]

59. phosphatidylethanolamine (1-16:0, 2-16:1) transport, ER membrane-lipid particle (r_3739)
   phosphatidylethanolamine (1-16:0, 2-16:1) [endoplasmic reticulum membrane] ⇌ phosphatidylethanolamine (1-16:0, 2-16:1) [lipid particle]

60. phosphatidylethanolamine (1-16:1, 2-16:1) transport, ER membrane-lipid particle (r_3740)
   phosphatidylethanolamine (1-16:1, 2-16:1) [endoplasmic reticulum membrane] ⇌ phosphatidylethanolamine (1-16:1, 2-16:1) [lipid particle]

61. phosphatidylethanolamine (1-18:0, 2-16:1) transport, ER membrane-lipid particle (r_3741)
   phosphatidylethanolamine (1-18:0, 2-16:1) [endoplasmic reticulum membrane] ⇌ phosphatidylethanolamine (1-18:0, 2-16:1) [lipid particle]

62. phosphatidylethanolamine (1-18:1, 2-16:1) transport, ER membrane-lipid particle (r_3742)
   phosphatidylethanolamine (1-18:1, 2-16:1) [endoplasmic reticulum membrane] ⇌ phosphatidylethanolamine (1-18:1, 2-16:1) [lipid particle]

63. phosphatidylethanolamine (1-16:0, 2-18:1) transport, ER membrane-lipid particle (r_3743)
   phosphatidylethanolamine (1-16:0, 2-18:1) [endoplasmic reticulum membrane] ⇌ phosphatidylethanolamine (1-16:0, 2-18:1) [lipid particle]

64. phosphatidylethanolamine (1-16:1, 2-18:1) transport, ER membrane-lipid particle (r_3744)
   phosphatidylethanolamine (1-16:1, 2-18:1) [endoplasmic reticulum membrane] ⇌ phosphatidylethanolamine (1-16:1, 2-18:1) [lipid particle]

65. phosphatidylethanolamine (1-18:0, 2-18:1) transport, ER membrane-lipid particle (r_3745)
   phosphatidylethanolamine (1-18:0, 2-18:1) [endoplasmic reticulum membrane] ⇌ phosphatidylethanolamine (1-18:0, 2-18:1) [lipid particle]

66. phosphatidylethanolamine (1-18:1, 2-18:1) transport, ER membrane-lipid particle (r_3746)
   phosphatidylethanolamine (1-18:1, 2-18:1) [endoplasmic reticulum membrane] ⇌ phosphatidylethanolamine (1-18:1, 2-18:1) [lipid particle]

67. 1-acylglycerophosphocholine (16:0) transport, ER membrane-lipid particle (r_3747)
   1-acylglycerophosphocholine (16:0) [endoplasmic reticulum membrane] ⇌ 1-acylglycerophosphocholine (16:0) [lipid particle]

68. 1-acylglycerophosphocholine (16:1) transport, ER membrane-lipid particle (r_3748)
   1-acylglycerophosphocholine (16:1) [endoplasmic reticulum membrane] ⇌ 1-acylglycerophosphocholine (16:1) [lipid particle]

69. 1-acylglycerophosphocholine (18:0) transport, ER membrane-lipid particle (r_3749)
   1-acylglycerophosphocholine (18:0) [endoplasmic reticulum membrane] ⇌ 1-acylglycerophosphocholine (18:0) [lipid particle]

70. 1-acylglycerophosphocholine (18:1) transport, ER membrane-lipid particle (r_3750)
   1-acylglycerophosphocholine (18:1) [endoplasmic reticulum membrane] ⇌ 1-acylglycerophosphocholine (18:1) [lipid particle]

71. 1-acylglycerophosphoethanolamine (16:0) transport, ER membrane-lipid particle (r_3751)
   1-acylglycerophosphoethanolamine (16:0) [endoplasmic reticulum membrane] ⇌ 1-acylglycerophosphoethanolamine (16:0) [lipid particle]

72. 1-acylglycerophosphoethanolamine (16:1) transport, ER membrane-lipid particle (r_3752)
   1-acylglycerophosphoethanolamine (16:1) [endoplasmic reticulum membrane] ⇌ 1-acylglycerophosphoethanolamine (16:1) [lipid particle]

73. 1-acylglycerophosphoethanolamine (18:0) transport, ER membrane-lipid particle (r_3753)
   1-acylglycerophosphoethanolamine (18:0) [endoplasmic reticulum membrane] ⇌ 1-acylglycerophosphoethanolamine (18:0) [lipid particle]

74. 1-acylglycerophosphoethanolamine (18:1) transport, ER membrane-lipid particle (r_3754)
   1-acylglycerophosphoethanolamine (18:1) [endoplasmic reticulum membrane] ⇌ 1-acylglycerophosphoethanolamine (18:1) [lipid particle]

75. phosphatidate (1-16:0, 2-18:1) transport, lipid particle-ER membrane (r_3755)
   phosphatidate (1-16:0, 2-18:1) [lipid particle] ⇌ phosphatidate (1-16:0, 2-18:1) [endoplasmic reticulum membrane]

76. phosphatidate (1-16:1, 2-18:1) transport, lipid particle-ER membrane (r_3756)
   phosphatidate (1-16:1, 2-18:1) [lipid particle] ⇌ phosphatidate (1-16:1, 2-18:1) [endoplasmic reticulum membrane]

77. phosphatidate (1-18:0, 2-18:1) transport, lipid particle-ER membrane (r_3757)
   phosphatidate (1-18:0, 2-18:1) [lipid particle] ⇌ phosphatidate (1-18:0, 2-18:1) [endoplasmic reticulum membrane]

78. phosphatidate (1-18:1, 2-18:1) transport, lipid particle-ER membrane (r_3758)
   phosphatidate (1-18:1, 2-18:1) [lipid particle] ⇌ phosphatidate (1-18:1, 2-18:1) [endoplasmic reticulum membrane]